b2276_del (aarthi31/MetQuest-OLD): Alanine and Aspartate Metabolism
Organism: Escherichia coli str. K-12 substr. MG1655
9 reactions and 10 genes.
The model file names no subsystems; reactions are grouped by the subsystem or pathway that their identifiers have in BiGG, VMH, KEGG or MetaCyc, so a group may be only a fragment of its pathway.

- L Alanine ⇌ D Alanine in the cytosol. alanine racemase (EC 5.1.1.1), encoded by alr [b4053] or dadX [b1190].
- D Alanine + FAD + H2O → FADH2 + Ammonium + Pyruvate in the cytosol. D Amino acid dehydrogenase (EC 1.4.99.1), encoded by dadA [b1189].
- 2 Oxoglutarate + L Alanine ⇌ L Glutamate + Pyruvate in the cytosol. L alanine transaminase (EC 2.6.1.2), no gene assigned.
- 2 Oxoglutarate + L Aspartate ⇌ L Glutamate + Oxaloacetate in the cytosol. aspartate transaminase (EC 2.6.1.1), encoded by aspC [b0928].
- L Asparagine + H2O → L Aspartate + Ammonium in the periplasm. L asparaginase (EC 3.5.1.1, 3.5.1.38, 3.5.5.4), encoded by ansB [b2957].
- L Asparagine + H2O → L Aspartate + Ammonium in the cytosol. L asparaginase (EC 3.5.1.1, 3.5.1.38, 3.5.5.4), encoded by ansA [b1767] or iaaA [b0828].
- L Aspartate + ATP + L Glutamine + H2O → AMP + L Asparagine + L Glutamate + H + Diphosphate in the cytosol. asparagine synthase glutamine hydrolysing (EC 6.3.5.4), encoded by asnB [b0674].
- L Aspartate + ATP + Ammonium → AMP + L Asparagine + H + Diphosphate in the cytosol. asparagine synthetase (EC 6.3.1.1, 6.3.5.4), encoded by asnA [b3744].
- L Aspartate → Fumarate + Ammonium in the cytosol. L aspartase (EC 4.3.1.1), encoded by aspA [b4139].

Genes: alr, dadX, ansA, iaaA, ansB, asnB, asnA, aspA, aspC, dadA